# Biosynthesis of nucleotide sugars - Lysinibacillus macroides
KEGG pathway lmac01250
Organism: Lysinibacillus macroides (Prokaryotes > Bacteria > Bacilli > Lysinibacillus)
The steps and any description are KEGG's general ones. This genome's genes are matched to them by orthology.
Class: Pathway map

[UDP-MurNAc biosynthesis, Fru-6P => UDP-MurNAc (module M00995, complete in this genome)]
(1) D-Fructose 6-phosphate => D-Glucosamine 6-phosphate. L-Glutamine + D-Fructose 6-phosphate <=> L-Glutamate + D-Glucosamine 6-phosphate (R00768, EC 2.6.1.16). Catalysed by glutamine---fructose-6-phosphate transaminase (isomerizing): glmS (I6G82_20145).
(2) D-Glucosamine 6-phosphate => alpha-D-Glucosamine 1-phosphate. alpha-D-Glucosamine 1-phosphate <=> D-Glucosamine 6-phosphate (R02060, EC 5.4.2.10). Catalysed by phosphoglucosamine mutase: I6G82_20135.
(3) alpha-D-Glucosamine 1-phosphate => N-Acetyl-alpha-D-glucosamine 1-phosphate. Acetyl-CoA + alpha-D-Glucosamine 1-phosphate <=> CoA + N-Acetyl-alpha-D-glucosamine 1-phosphate (R05332, EC 2.3.1.157). Catalysed by bifunctional UDP-N-acetylglucosamine pyrophosphorylase / glucosamine-1-phosphate N-acetyltransferase: glmU (I6G82_18395).
(4) N-Acetyl-alpha-D-glucosamine 1-phosphate => UDP-N-acetyl-alpha-D-glucosamine. UTP + N-Acetyl-alpha-D-glucosamine 1-phosphate <=> Diphosphate + UDP-N-acetyl-alpha-D-glucosamine (R00416, EC 2.7.7.23). Catalysed by bifunctional UDP-N-acetylglucosamine pyrophosphorylase / glucosamine-1-phosphate N-acetyltransferase: glmU.
(5) UDP-N-acetyl-alpha-D-glucosamine => UDP-N-acetyl-3-(1-carboxyvinyl)-D-glucosamine. Phosphoenolpyruvate + UDP-N-acetyl-alpha-D-glucosamine <=> UDP-N-acetyl-3-(1-carboxyvinyl)-D-glucosamine + Orthophosphate (R00660, EC 2.5.1.7). Catalysed by UDP-N-acetylglucosamine 1-carboxyvinyltransferase: murA (I6G82_15520), I6G82_15690.
(6) UDP-N-acetyl-3-(1-carboxyvinyl)-D-glucosamine => UDP-N-acetylmuramate. UDP-N-acetylmuramate + NAD+ <=> UDP-N-acetyl-3-(1-carboxyvinyl)-D-glucosamine + NADH + H+ (R03191, EC 1.3.1.98). Catalysed by UDP-N-acetylmuramate dehydrogenase: murB (I6G82_21545). Alternatively: UDP-N-acetylmuramate + NADP+ <=> UDP-N-acetyl-3-(1-carboxyvinyl)-D-glucosamine + NADPH + H+ (R03192, EC 1.3.1.98). Catalysed by UDP-N-acetylmuramate dehydrogenase: murB.

[Further reactions]
  UDP-N-acetyl-alpha-D-glucosamine => UDP-2-acetamido-2,6-dideoxy-beta-L-arabino-hexos-4-ulose. UDP-N-acetyl-alpha-D-glucosamine <=> UDP-2-acetamido-2,6-dideoxy-beta-L-arabino-hexos-4-ulose + H2O (R09697, EC 4.2.1.115). Catalysed by UDP-N-acetylglucosamine 4,6-dehydratase: I6G82_05865.
  UDP-N-acetyl-alpha-D-glucosamine => UDP-2-acetamido-4-dehydro-2,6-dideoxyglucose. UDP-N-acetyl-alpha-D-glucosamine <=> UDP-2-acetamido-4-dehydro-2,6-dideoxyglucose + H2O (R10266, EC 4.2.1.135). Catalysed by UDP-N-acetylglucosamine 4,6-dehydratase: I6G82_15345.
  D-glycero-beta-D-manno-Heptose 1,7-bisphosphate => D-glycero-beta-D-manno-Heptose 1-phosphate. D-glycero-beta-D-manno-Heptose 1,7-bisphosphate + H2O <=> D-glycero-beta-D-manno-Heptose 1-phosphate + Orthophosphate (R05647, EC 3.1.3.82). Catalysed by D-glycero-D-manno-heptose 1,7-bisphosphate phosphatase: I6G82_01105.
  dTDP-4-dehydro-beta-L-rhamnose => dTDP-L-rhamnose. dTDP-L-rhamnose + NADP+ <=> dTDP-4-dehydro-beta-L-rhamnose + NADPH + H+ (R02777, EC 1.1.1.133). Catalysed by dTDP-4-dehydrorhamnose reductase: I6G82_05860.
  D-glycero-alpha-D-manno-Heptose 1,7-bisphosphate => D-glycero-alpha-D-manno-Heptose 1-phosphate. D-glycero-alpha-D-manno-Heptose 1,7-bisphosphate + H2O <=> D-glycero-alpha-D-manno-Heptose 1-phosphate + Orthophosphate (R09771, EC 3.1.3.83). Catalysed by D-glycero-D-manno-heptose 1,7-bisphosphate phosphatase: I6G82_01105.
  alpha-D-Glucose 6-phosphate => D-Glucose 1-phosphate. D-Glucose 1-phosphate <=> alpha-D-Glucose 6-phosphate (R00959, EC 5.4.2.2). Catalysed by phosphoglucomutase: I6G82_15265.
  UDP-N-acetyl-alpha-D-glucosamine <=> UDP-N-acetyl-D-mannosamine (R00420, EC 5.1.3.14). Catalysed by UDP-N-acetylglucosamine 2-epimerase (non-hydrolysing): wecB (I6G82_15575).
  UDP-glucose <=> UDP-alpha-D-galactose (R00291, EC 5.1.3.2). Catalysed by UDP-glucose 4-epimerase: galE (I6G82_15315).
  alpha-D-Glucose 6-phosphate <=> D-Fructose 6-phosphate (R13199, EC 5.3.1.9). Catalysed by glucose-6-phosphate isomerase: I6G82_15290.
  D-Fructose => D-Fructose 6-phosphate. ATP + D-Fructose <=> ADP + D-Fructose 6-phosphate (R00760, EC 2.7.1.4). Catalysed by fructokinase: I6G82_09995, I6G82_17855.

[Modules complete in this genome]
  UDP-GlcNAc biosynthesis, prokaryotes, Fru-6P => UDP-GlcNAc (M00909)
  UDP-MurNAc biosynthesis, Fru-6P => UDP-MurNAc (M00995)
